Transport in Corynebacterium phoceense MC1
Subsystem of EMBL GEMs Corynebacterium phoceense MC1, a genome-scale metabolic model of Corynebacterium phoceense MC1. It holds 72 reactions and 57 genes.
The model file names no subsystems; reactions are grouped by the subsystem or pathway that their identifiers have in BiGG, VMH, KEGG or MetaCyc, so a group may be only a fragment of its pathway.

- H+ [extracellular space] + 2-Phosphoglycolate [extracellular space] ⇌ 2-Phosphoglycolate [cytosol] + H+ [cytosol]. 2 Phosphoglycolate transport inout via proton symport, no gene assigned.
- L Arabinitol [extracellular space] ⇌ L Arabinitol [cytosol]. L arabinitol transport via passive diffusion, no gene assigned.
- L-Arabinose [extracellular space] + H+ [extracellular space] ⇌ L-Arabinose [cytosol] + H+ [cytosol]. L-arabinose transport via proton symport, encoded by BN9444_RS13135.
- L-Asparagine [extracellular space] + H+ [extracellular space] ⇌ L-Asparagine [cytosol] + H+ [cytosol]. L asparagine reversible transport via proton symport, encoded by BN9444_RS08210.
- Beta-Alanine [extracellular space] + H+ [extracellular space] → Beta-Alanine [cytosol] + H+ [cytosol]. Beta Alanine transport in via proton symport, encoded by WP_068801640.1.
- H+ [cytosol] + 2 Chloride [extracellular space] ⇌ 2 Chloride [cytosol] + H+ [extracellular space]. Chloride transport via proton antiport (2:1) (periplasm), no gene assigned.
- Cytosine [extracellular space] + H+ [extracellular space] → Cytosine [cytosol] + H+ [cytosol]. Cytosine transport in via proton symport, encoded by BN9444_RS04780.
- ATP [cytosol] + H2O [cytosol] + L-Cystathionine [extracellular space] → ADP [cytosol] + L-Cystathionine [cytosol] + H+ [cytosol] + Phosphate [cytosol]. L cystine transport via ABC system, no gene assigned.
- H+ [extracellular space] + Diacetyl [cytosol] → H+ [cytosol] + Diacetyl [extracellular space]. Diacetyl transport out via proton antiport, no gene assigned.
- D-Alanine [extracellular space] + H+ [extracellular space] ⇌ D-Alanine [cytosol] + H+ [cytosol]. D-alanine transport via proton symport, encoded by BN9444_RS10630 or BN9444_RS12860 or BN9444_RS13175.
- H+ [extracellular space] + D-Serine [extracellular space] ⇌ H+ [cytosol] + D-Serine [cytosol]. D-serine transport via proton symport, encoded by BN9444_RS13175.
- ATP [cytosol] + H2O [cytosol] + Fe2+ [extracellular space] → ADP [cytosol] + Fe2+ [cytosol] + H+ [cytosol] + Phosphate [cytosol]. Iron (II) transport via ABC system, encoded by BN9444_RS04755 and BN9444_RS04750.
- ATP [cytosol] + H2O [cytosol] + Fe3+ [extracellular space] → ADP [cytosol] + Fe3+ [cytosol] + H+ [cytosol] + Phosphate [cytosol]. Iron (III) transport via ABC system (EC 3.6.3.30), encoded by BN9444_RS04755 and BN9444_RS04750.
- Fe3+ [extracellular space] → Fe3+ [cytosol]. Ferric iron uptake, plasma membrane, encoded by efeO and efeB and efeU.
- H+ [extracellular space] + Folate [extracellular space] ⇌ H+ [cytosol] + Folate [cytosol]. Folate transport via proton simport, no gene assigned.
- Formate [extracellular space] + H+ [extracellular space] → Formate [cytosol] + H+ [cytosol]. Formate transport in via proton symport, encoded by BN9444_RS00345.
- Phosphoenolpyruvate [cytosol] + D-Fructose [extracellular space] → D-Fructose 1-phosphate [cytosol] + Pyruvate [cytosol]. D-fructose transport via PEP:Pyr PTS, encoded by BN9444_RS09920.
- Fumarate [extracellular space] + H+ [extracellular space] ⇌ Fumarate [cytosol] + H+ [cytosol]. Fumarate reversible transport via symport, encoded by BN9444_RS07280 or BN9444_RS03850.
- D-Galactose [extracellular space] + H+ [extracellular space] → D-Galactose [cytosol] + H+ [cytosol]. D galactose transport in via proton symport, encoded by BN9444_RS13135.
- ATP [cytosol] + H2O [cytosol] + D-Glucose [extracellular space] → ADP [cytosol] + D-Glucose [cytosol] + H+ [cytosol] + Phosphate [cytosol]. D-glucose transport via ABC system (EC 3.6.3.17), encoded by BN9444_RS05885 and BN9444_RS08535 and BN9444_RS05890.
- D-Glucuronate [extracellular space] + H+ [extracellular space] ⇌ D-Glucuronate [cytosol] + H+ [cytosol]. D-glucuronate transport via proton symport, reversible, no gene assigned.
- ATP [cytosol] + H2O [cytosol] + L-Glutamine [extracellular space] → ADP [cytosol] + L-Glutamine [cytosol] + H+ [cytosol] + Phosphate [cytosol]. L-glutamine transport via ABC system (EC 3.6.3.21), encoded by gluA and gluC and BN9444_RS10000 and BN9444_RS00840.
- ATP [cytosol] + H2O [cytosol] + L-Glutamate [extracellular space] → ADP [cytosol] + L-Glutamate [cytosol] + H+ [cytosol] + Phosphate [cytosol]. L-glutamate transport via ABC system (EC 3.6.3.21), encoded by BN9444_RS08015 and BN9444_RS08020.
- L-Glutamate [extracellular space] + H+ [extracellular space] ⇌ L-Glutamate [cytosol] + H+ [cytosol]. L glutamate transport via proton symport  reversible, encoded by gltS.
- L-Glutamate [extracellular space] + Sodium [extracellular space] → L-Glutamate [cytosol] + Sodium [cytosol]. Na+/glutamate symport, encoded by gltS.
- Glycine betaine [extracellular space] + H+ [extracellular space] ⇌ Glycine betaine [cytosol] + H+ [cytosol]. Glycine betaine transport via proton symport, reversible, encoded by BN9444_RS06315 or BN9444_RS05360.
- H+ [periplasm] + Hexadecanoate (n-C16:0) [periplasm] → H+ [cytosol] + Hexadecanoate (n-C16:0) [cytosol]. Hexadecanoate transport via proton symport, encoded by BN9444_RS11405.
- Indole 3 acetaldehyde [cytosol] ⇌ Indole 3 acetaldehyde [extracellular space]. Indoleacetaldehyde transport  extracellular, no gene assigned.
- H+ [extracellular space] + L-Isoleucine [extracellular space] ⇌ H+ [cytosol] + L-Isoleucine [cytosol]. L isoleucine reversible transport via proton symport, encoded by brnQ.
- H+ [extracellular space] + Myo-Inositol [extracellular space] ⇌ H+ [cytosol] + Myo-Inositol [cytosol]. Inositol transport in via proton symport, no gene assigned.
- H+ [extracellular space] + L-Leucine [extracellular space] ⇌ H+ [cytosol] + L-Leucine [cytosol]. L leucine reversible transport via proton symport, encoded by brnQ.
- H+ [extracellular space] + L-Malate [extracellular space] ⇌ H+ [cytosol] + L-Malate [cytosol]. L malate reversible transport via proton symport, encoded by BN9444_RS07280 or BN9444_RS03850.
- ATP [cytosol] + H2O [cytosol] + Maltose [extracellular space] → ADP [cytosol] + H+ [cytosol] + Maltose [cytosol] + Phosphate [cytosol]. Maltose transport via ABC system (EC 3.6.3.19), encoded by BN9444_RS05885 and BN9444_RS08535 and BN9444_RS05890.
- ATP [cytosol] + H2O [cytosol] + Maltotriose [extracellular space] → ADP [cytosol] + H+ [cytosol] + Maltotriose [cytosol] + Phosphate [cytosol]. Maltotriose transport via ABC system (EC 3.6.3), no gene assigned.
- H+ [extracellular space] + D-Mannose 1-phosphate [extracellular space] ⇌ H+ [cytosol] + D-Mannose 1-phosphate [cytosol]. MAN1P transport inout via proton symport, no gene assigned.
- H+ [extracellular space] + D-Mannose 6-phosphate [extracellular space] ⇌ H+ [cytosol] + D-Mannose 6-phosphate [cytosol]. MAN6P transport inout via proton symport, no gene assigned.
- ATP [cytosol] + H2O [cytosol] + L-Methionine [extracellular space] → ADP [cytosol] + H+ [cytosol] + L-Methionine [cytosol] + Phosphate [cytosol]. L-methionine transport via ABC system, encoded by BN9444_RS06345 and BN9444_RS06335 and WP_066485560.1.
- Magnesium [extracellular space] → Magnesium [cytosol]. Magnesium transport in/out via permease (no H+), encoded by corA.
- ATP [cytosol] + H2O [cytosol] + Mn2+ [extracellular space] → ADP [cytosol] + H+ [cytosol] + Mn2+ [cytosol] + Phosphate [cytosol]. Manganese transport via ABC system (EC 3.6.3.35), encoded by BN9444_RS02210 and WP_066489839.1 and BN9444_RS02200 and BN9444_RS02205.
- H+ [extracellular space] + Mn2+ [extracellular space] → H+ [cytosol] + Mn2+ [cytosol]. Manganese transport in via proton symport, encoded by BN9444_RS07500 or WP_066485248.1.
- Sodium [cytosol] + 2 H+ [extracellular space] → 2 H+ [cytosol] + Sodium [extracellular space]. Sodium proton antiporter (H:NA is 2), encoded by BN9444_RS12440.
- H+ [periplasm] + Undecaprenyl diphosphate galactose-rhamnose-mannose-abequose-acetyl [cytosol] → H+ [cytosol] + Undecaprenyl diphosphate galactose-rhamnose-mannose-abequose-acetyl [periplasm]. O-antigen unit (O5) translocase, no gene assigned.
- Undecaprenyl diphosphate galactose-rhamnose-mannose-abequose-acetyl [periplasm] → Undecaprenyl diphosphate galactose-rhamnose-mannose-abequose-acetyl [extracellular space]. O-antigen unit (O5) translocase, no gene assigned.
- Phthiocerol dimycocerosate A (Mtb) [cytosol] → Phthiocerol dimycocerosate A (Mtb) [extracellular space]. Pdima translocase, no gene assigned.
- ATP [cytosol] + H2O [cytosol] + Phosphate [extracellular space] → ADP [cytosol] + H+ [cytosol] + 2 Phosphate [cytosol]. Phosphate transport via ABC system (EC 3.6.3.27), encoded by pstB.
- ATP [cytosol] + H2O [cytosol] + Putrescine [extracellular space] → ADP [cytosol] + H+ [cytosol] + Phosphate [cytosol] + Putrescine [cytosol]. Putrescine transport via ABC system (EC 3.6.3.31), no gene assigned.
- H+ [extracellular space] + Raffinose [extracellular space] → H+ [cytosol] + Raffinose [cytosol]. Raffinose transport in via proton symport, no gene assigned.
- ATP [cytosol] + H2O [cytosol] + D-Ribose [extracellular space] → ADP [cytosol] + H+ [cytosol] + Phosphate [cytosol] + D-Ribose [cytosol]. D-ribose transport via ABC system (EC 3.6.3.17), encoded by BN9444_RS05885 and BN9444_RS08535 and BN9444_RS05890.
- ATP [cytosol] + H2O [cytosol] + L-Serine [periplasm] → ADP [cytosol] + H+ [cytosol] + Phosphate [cytosol] + L-Serine [cytosol]. L-serine transport via ABC system (periplasm), no gene assigned.
- H+ [extracellular space] + L-Serine [extracellular space] ⇌ H+ [cytosol] + L-Serine [cytosol]. L serine reversible transport via proton symport, encoded by WP_068801599.1 or WP_084759340.1.
- H+ [extracellular space] + Shikimate [extracellular space] ⇌ H+ [cytosol] + Shikimate [cytosol]. SKMt2, encoded by WP_068801759.1.
- H+ [extracellular space] + Sulfate [extracellular space] → H+ [cytosol] + Sulfate [cytosol]. Sulfate transport in via proton symport, encoded by BN9444_RS03360.
- ATP [cytosol] + H2O [cytosol] + Spermidine [extracellular space] → ADP [cytosol] + H+ [cytosol] + Phosphate [cytosol] + Spermidine [cytosol]. Spermidine transport via ABC system (EC 3.6.3.31), no gene assigned.
- Sulfur [extracellular space] ⇌ Sulfur [cytosol]. Sulfur diffusion, spontaneous (no gene).
- H+ [cytosol] + Succinate [cytosol] → H+ [extracellular space] + Succinate [extracellular space]. Succinate efflux via proton symport, encoded by dcuC.
- Succinate [cytosol] + L-tartrate [extracellular space] ⇌ L-tartrate [cytosol] + Succinate [extracellular space]. Tartrate/succinate antiporter, encoded by BN9444_RS08415.
- Phosphoenolpyruvate [cytosol] + Sucrose [extracellular space] → Pyruvate [cytosol] + Sucrose 6-phosphate [cytosol]. Sucrose transport via PEP:Pyr PTS, no gene assigned.
- ATP [cytosol] + H2O [cytosol] + Taurine [extracellular space] → ADP [cytosol] + H+ [cytosol] + Phosphate [cytosol] + Taurine [cytosol]. Taurine transport via ABC system (EC 3.6.3.36), no gene assigned.
- H+ [extracellular space] + L-Threonine [extracellular space] ⇌ H+ [cytosol] + L-Threonine [cytosol]. L threonine reversible transport via proton symport, encoded by WP_084759240.1.
- ATP [cytosol] + H2O [cytosol] + Trehalose [extracellular space] → ADP [cytosol] + H+ [cytosol] + Phosphate [cytosol] + Trehalose [cytosol]. Trehalose  transport via ABC system, encoded by BN9444_RS05885 and BN9444_RS08535 and BN9444_RS05890.
- H+ [extracellular space] + Uracil [extracellular space] → H+ [cytosol] + Uracil [cytosol]. Uracil transport in via proton symport, encoded by BN9444_RS09935.
- H+ [extracellular space] + L-Valine [extracellular space] ⇌ H+ [cytosol] + L-Valine [cytosol]. L valine reversible transport via proton symport, encoded by brnQ.
- H+ [extracellular space] + Xanthine [extracellular space] → H+ [cytosol] + Xanthine [cytosol]. Xanthine transport in via proton symport, encoded by BN9444_RS13015.
- Citrate [extracellular space] + H+ [extracellular space] + Zinc [extracellular space] → Citrate [cytosol] + H+ [cytosol] + Zinc [cytosol]. Citrate transport in via Zn complex, no gene assigned.
- Zinc [cytosol] + H+ [extracellular space] + Potassium [extracellular space] → H+ [cytosol] + Potassium [cytosol] + Zinc [extracellular space]. Zinc transport out via antiport, encoded by BN9444_RS03080.
- ATP [cytosol] + H2O [cytosol] + Co2+ [extracellular space] → ADP [cytosol] + Co2+ [cytosol] + H+ [cytosol] + Phosphate [cytosol]. Cobalt transport via ABC system, encoded by BN9444_RS10025 and BN9444_RS10030 and uvrA.
- Co2+ [cytosol] ⇌ Co2+ [extracellular space]. Cobalt (Co+2) transport via diffusion (extracellular to cytoplasm), encoded by corA.
- ATP [cytosol] + H2O [cytosol] + Cu2+ [extracellular space] → ADP [cytosol] + Cu2+ [cytosol] + H+ [cytosol] + Phosphate [cytosol]. Copper transport via ABC system (EC 3.6.3.4), encoded by BN9444_RS04150.
- ATP [cytosol] + Cu2+ [cytosol] + H2O [cytosol] → ADP [cytosol] + H+ [cytosol] + Phosphate [cytosol] + Cu2+ [extracellular space]. Copper export via ATPase (EC 3.6.3.4), encoded by BN9444_RS04150.
- H+ [extracellular space] + Nitrite [extracellular space] ⇌ H+ [cytosol] + Nitrite [cytosol]. Nitrite transport in via proton symport, reversible, encoded by BN9444_RS07145 or BN9444_RS00345.
- Nitrite [cytosol] + H+ [extracellular space] → H+ [cytosol] + Nitrite [extracellular space]. Nitrite transport out via proton antiport, encoded by BN9444_RS00345.
- Nitrite [cytosol] + Nitrate [extracellular space] → Nitrate [cytosol] + Nitrite [extracellular space]. Nitrate transport in via nitrite antiport, encoded by BN9444_RS07145.

Genes: BN9444_RS13135, BN9444_RS08210, WP_068801640.1, BN9444_RS10025, BN9444_RS10030, uvrA, corA, BN9444_RS04780, BN9444_RS04150, BN9444_RS10630, BN9444_RS12860, BN9444_RS13175, BN9444_RS04755, BN9444_RS04750, efeO, efeB, efeU, BN9444_RS00345, BN9444_RS09920, BN9444_RS07280, BN9444_RS03850, BN9444_RS05885, BN9444_RS08535, BN9444_RS05890, gluA, gluC, BN9444_RS10000, BN9444_RS00840, BN9444_RS08015, BN9444_RS08020, gltS, BN9444_RS06315, BN9444_RS05360, BN9444_RS11405, brnQ, BN9444_RS06345, BN9444_RS06335, WP_066485560.1, BN9444_RS02210, WP_066489839.1, BN9444_RS02200, BN9444_RS02205, BN9444_RS07500, WP_066485248.1, BN9444_RS12440, BN9444_RS07145, pstB, WP_068801599.1, WP_084759340.1, WP_068801759.1, BN9444_RS03360, dcuC, BN9444_RS08415, WP_084759240.1, BN9444_RS09935, BN9444_RS13015, BN9444_RS03080